Linoleate metabolism in Homo sapiens
Subsystem of model_modified (SysBioChalmers/EnzymeConstrained_humanModels), a genome-scale metabolic model of Homo sapiens. It holds 15 reactions and 17 genes.

1. HMR_2441, EC 1.11.1.9
   13(S)-HPODE + H+ + NADPH → 13(S)-HODE + H2O + NADP+  (cytosol)
   Genes: PRDX6 or GPX8 or GPX4 or GPX2 or GPX3 or GPX1

2. HMR_2455, EC 1.14.14.1
   H+ + linoleate + NADPH + O2 → 9(10)-EpOME + H2O + NADP+  (cytosol)
   Genes: CYP2D6 or CYP3A5 or CYP1B1 or CYP2S1 or CYP4F12 or CYP2B6

3. HMR_2459, EC 3.3.2.9, 3.3.2.10
   9(10)-EpOME + H2O ⇌ 9,10-hydroxyoctadec-12(Z)-enoate  (cytosol)
   Genes: EPHX1
   Evidence: PMID 10933884

4. HMR_2463, EC 2.4.1.17
   10-hydroxy-octadec-(12Z)-enoate-9-beta-D-glucuronide + H+ + UDP ⇌ 9,10-hydroxyoctadec-12(Z)-enoate + UDP-glucuronate  (cytosol)
   Genes: UGT1A6 or UGT1A1 or UGT1A10 or UGT1A4
   Evidence: PMID 10933884

5. HMR_2467, EC 2.4.1.17
   12,13-hydroxyoctadec-9(z)-enoate + UDP-glucuronate ⇌ 12-hydroxy-13-O-D-glucuronoside-octadec-(9Z)-enoate + H+ + UDP  (cytosol)
   Genes: UGT1A6 or UGT1A1 or UGT1A10 or UGT1A4
   Evidence: PMID 10933884

6. HMR_2469, EC 2.4.1.17
   12,13-hydroxyoctadec-9(z)-enoate + UDP-glucuronate ⇌ 12-O-D-glucuronoside-13-hydroxyoctadec-(9Z)-enoate + H+ + UDP  (cytosol)
   Genes: UGT1A6 or UGT1A1 or UGT1A10 or UGT1A4
   Evidence: PMID 10933884

7. HMR_2456, EC 1.14.14.1
   H+ + linoleate + NADPH + O2 → 9(10)-EpOME + H2O + NADP+  (endoplasmic reticulum)
   Genes: CYP2D6 or CYP3A5 or CYP1B1 or CYP2S1 or CYP4F12 or CYP2B6

8. HMR_2460, EC 3.3.2.9, 3.3.2.10
   9(10)-EpOME + H2O ⇌ 9,10-hydroxyoctadec-12(Z)-enoate  (endoplasmic reticulum)
   Genes: EPHX1
   Evidence: PMID 10933884

9. HMR_2464, EC 2.4.1.17
   9,10-hydroxyoctadec-12(Z)-enoate + UDP-glucuronate → 10-hydroxy-octadec-(12Z)-enoate-9-beta-D-glucuronide + H+ + UDP  (endoplasmic reticulum)
   Genes: UGT1A6 or UGT1A1 or UGT1A10 or UGT1A4
   Evidence: PMID 10933884

10. Unspecific Monooxygenase (HMR_2457), EC 1.14.14.1
   H+ + linoleate + NADPH + O2 → 12(13)-EpOME + H2O + NADP+  (cytosol)
   Genes: CYP2D6 or CYP3A5 or CYP1B1 or CYP2S1 or CYP4F12 or CYP2B6

11. HMR_2465, EC 3.3.2.9, 3.3.2.10
   12(13)-EpOME + H2O ⇌ 12,13-hydroxyoctadec-9(z)-enoate  (cytosol)
   Genes: EPHX1
   Evidence: PMID 10933884

12. HMR_2458, EC 1.14.14.1
   H+ + linoleate + NADPH + O2 → 12(13)-EpOME + H2O + NADP+  (endoplasmic reticulum)
   Genes: CYP2D6 or CYP3A5 or CYP1B1 or CYP2S1 or CYP4F12 or CYP2B6

13. HMR_2466, EC 3.3.2.9, 3.3.2.10
   12(13)-EpOME + H2O ⇌ 12,13-hydroxyoctadec-9(z)-enoate  (endoplasmic reticulum)
   Genes: EPHX1
   Evidence: PMID 10933884

14. HMR_2468, EC 2.4.1.17
   12,13-hydroxyoctadec-9(z)-enoate + UDP-glucuronate → 12-hydroxy-13-O-D-glucuronoside-octadec-(9Z)-enoate + H+ + UDP  (endoplasmic reticulum)
   Genes: UGT1A6 or UGT1A1 or UGT1A10 or UGT1A4
   Evidence: PMID 10933884

15. HMR_2470, EC 2.4.1.17
   12,13-hydroxyoctadec-9(z)-enoate + UDP-glucuronate → 12-O-D-glucuronoside-13-hydroxyoctadec-(9Z)-enoate + H+ + UDP  (endoplasmic reticulum)
   Genes: UGT1A6 or UGT1A1 or UGT1A10 or UGT1A4
   Evidence: PMID 10933884

Genes: PRDX6, GPX8, GPX4, GPX2, GPX3, GPX1, CYP2D6, CYP3A5, CYP1B1, CYP2S1, CYP4F12, CYP2B6, EPHX1, UGT1A6, UGT1A1, UGT1A10, UGT1A4